29347.0 (lanl/friendlyNets): Cysteine and methionine metabolism
Organism: [Clostridium] scindens
15 reactions and 17 genes.
The model file names no subsystems; reactions are grouped by the subsystem or pathway that their identifiers have in BiGG, VMH, KEGG or MetaCyc, so a group may be only a fragment of its pathway.

1. acetyl-CoA:L-serine O-acetyltransferase (rxn00423_c0), EC 2.3.1.30
   Acetyl-CoA + L-Serine -> CoA + O-Acetyl-L-serine  (cytosol)
   Genes: QYX25701.1

2. O3-acetyl-L-serine:hydrogen-sulfide 2-amino-2-carboxyethyltransferase (rxn00649_c0), EC 2.5.1.47, 2.5.1.65
   H2S + O-Acetyl-L-serine -> Acetate + L-Cysteine  (cytosol)
   Genes: QYX28298.1 or QYX26158.1

3. L-Cysteine:2-oxoglutarate aminotransferase (rxn00647_c0), EC 2.6.1.1, 2.6.1.3
   2-Oxoglutarate + L-Cysteine <-> Mercaptopyruvate + L-Glutamate  (cytosol)
   Genes: QYX28201.1 or QYX26155.1 or QYX25529.1 or QYX25692.1

4. O-Succinyl-L-homoserine succinate-lyase (adding cysteine) (rxn15395_c0), EC 2.5.1.48, 4.2.99.9
   L-Cysteine + O-Succinyl-L-homoserine <-> (2R)-2-azaniumyl-4-{[(2R)-2-azaniumyl-2-carboxylatoethyl]sulfanyl}butanoate + Succinate + H+  (cytosol)
   Genes: QYX28776.1 or QYX28297.1

5. O3-acetyl-L-serine:L-homocysteine S-(2-amino-2-carboxyethyl)transferase (rxn40142_c0), EC 2.5.1.134
   Homocysteine + O-Acetyl-L-serine -> Acetate + H+ + (2R)-2-azaniumyl-4-{[(2R)-2-azaniumyl-2-carboxylatoethyl]sulfanyl}butanoate  (cytosol)

6. Methylthioadenosine methylthioribohydrolase (rxn01021_c0), EC 3.2.2.16, 3.2.2.9
   5-Methylthioadenosine + H2O <-> Adenine + 5-Methylthio-D-ribose  (cytosol)
   Genes: (QYX26702.1 or QYX27007.1) and (QYX26702.1 or QYX27007.1)

7. S-Adenosyl-L-homocysteine homocysteinylribohydrolase (rxn00143_c0), EC 3.2.2.9
   H2O + S-Adenosyl-homocysteine <-> Adenine + S-Ribosylhomocysteine  (cytosol)
   Genes: QYX26702.1 or QYX27007.1

8. O-acetyl-L-homoserine acetate-lyase (L-homocysteine forming) (rxn06078_c0)
   O-Acetyl-L-homoserine + H2S2O3 + trdrd -> Acetate + H+ + Sulfite + Homocysteine + trdox  (cytosol)
   Genes: QYX28776.1 or QYX28297.1

9. 5-Methyltetrahydrofolate:L-homocysteine S-methyltransferase (rxn00693_c0), EC 2.1.1.13
   Homocysteine + 5-Methyltetrahydrofolate <-> L-Methionine + Tetrahydrofolate  (cytosol)
   Genes: QYX25452.1 or QYX25451.1

10. ATP:L-methionine S-adenosyltransferase (rxn00126_c0), EC 2.5.1.6
   L-Methionine + H2O + ATP -> Phosphate + PPi + S-Adenosyl-L-methionine + H+  (cytosol)
   Genes: QYX27908.1 or QYX26843.1

11. D-cysteine sulfide-lyase (deaminating; pyruvate-forming) (rxn01365_c0), EC 4.4.1.15
   D-Cysteine + H2O <-> NH3 + Pyruvate + H+ + H2S  (cytosol)
   Genes: QYX25928.1

12. O4-succinyl-L-homoserine:hydrogen sulfide S-(3-amino-3-carboxypropyl)transferase (rxn05957_c0), EC 2.5.1.-, 2.5.1.48
   O-Succinyl-L-homoserine + H2S -> Succinate + Homocysteine  (cytosol)
   Genes: QYX28776.1 or QYX28297.1

13. O-acetyl-L-homoserine:hydrogen sulfide S-(3-amino-3-carboxypropyl)transferase (rxn00952_c0), EC 2.5.1.49, 4.2.99.10
   H2S + O-Acetyl-L-homoserine -> Acetate + Homocysteine  (cytosol)
   Genes: QYX28776.1 or QYX28297.1

14. Succinyl-CoA:L-homoserine O-succinyltransferase (rxn01304_c0), EC 2.3.1.46
   Succinyl-CoA + L-Homoserine -> CoA + O-Succinyl-L-homoserine  (cytosol)
   Genes: QYX25675.1

15. S-Adenosyl-L-homocysteine hydrolase (rxn00141_c0), EC 3.3.1.1
   H2O + S-Adenosyl-homocysteine -> Homocysteine + Adenosine  (cytosol)

Genes: QYX25701.1, QYX26702.1, QYX27007.1, QYX28298.1, QYX26158.1, QYX28776.1, QYX28297.1, QYX25928.1, QYX27908.1, QYX26843.1, QYX28201.1, QYX26155.1, QYX25529.1, QYX25692.1, QYX25452.1, QYX25451.1, QYX25675.1